# Metabolic pathways - Lactobacillus jensenii (part 1 of 2)
KEGG pathway lje01100
Organism: Lactobacillus jensenii (Prokaryotes > Bacteria > Bacilli > Lactobacillus)
Genes are placed on KEGG's reference pathway by orthology. The organism may not use every step.
Class: Pathway map

UDP-MurNAc biosynthesis, Fru-6P => UDP-MurNAc (module M00995, complete in this genome)
1) D-Fructose 6-phosphate <=> D-Glucosamine 6-phosphate. L-Glutamine + D-Fructose 6-phosphate <=> L-Glutamate + D-Glucosamine 6-phosphate (R00768, EC 2.6.1.16). Catalysed by glutamine---fructose-6-phosphate transaminase (isomerizing): BUE77_05155.
2) D-Glucosamine 6-phosphate <=> alpha-D-Glucosamine 1-phosphate. alpha-D-Glucosamine 1-phosphate <=> D-Glucosamine 6-phosphate (R02060, EC 5.4.2.10). Catalysed by phosphoglucosamine mutase: BUE77_03405.
3) alpha-D-Glucosamine 1-phosphate <=> N-Acetyl-alpha-D-glucosamine 1-phosphate. Acetyl-CoA + alpha-D-Glucosamine 1-phosphate <=> CoA + N-Acetyl-alpha-D-glucosamine 1-phosphate (R05332, EC 2.3.1.157). Catalysed by bifunctional UDP-N-acetylglucosamine pyrophosphorylase / glucosamine-1-phosphate N-acetyltransferase: BUE77_01505.
4) N-Acetyl-alpha-D-glucosamine 1-phosphate <=> UDP-N-acetyl-alpha-D-glucosamine. UTP + N-Acetyl-alpha-D-glucosamine 1-phosphate <=> Diphosphate + UDP-N-acetyl-alpha-D-glucosamine (R00416, EC 2.7.7.23). Catalysed by bifunctional UDP-N-acetylglucosamine pyrophosphorylase / glucosamine-1-phosphate N-acetyltransferase: BUE77_01505.
5) UDP-N-acetyl-alpha-D-glucosamine <=> UDP-N-acetyl-3-(1-carboxyvinyl)-D-glucosamine. Phosphoenolpyruvate + UDP-N-acetyl-alpha-D-glucosamine <=> UDP-N-acetyl-3-(1-carboxyvinyl)-D-glucosamine + Orthophosphate (R00660, EC 2.5.1.7). Catalysed by UDP-N-acetylglucosamine 1-carboxyvinyltransferase: BUE77_01545.
6) UDP-N-acetyl-3-(1-carboxyvinyl)-D-glucosamine <=> UDP-N-acetylmuramate. UDP-N-acetylmuramate + NAD+ <=> UDP-N-acetyl-3-(1-carboxyvinyl)-D-glucosamine + NADH + H+ (R03191, EC 1.3.1.98). Catalysed by UDP-N-acetylmuramate dehydrogenase: BUE77_03370. Alternatively: UDP-N-acetylmuramate + NADP+ <=> UDP-N-acetyl-3-(1-carboxyvinyl)-D-glucosamine + NADPH + H+ (R03192, EC 1.3.1.98). Catalysed by UDP-N-acetylmuramate dehydrogenase: BUE77_03370.

Glycolysis, core module involving three-carbon compounds (module M00002, complete in this genome)
1) Glycerone phosphate <=> D-Glyceraldehyde 3-phosphate. D-Glyceraldehyde 3-phosphate <=> Glycerone phosphate (R01015, EC 5.3.1.1). Catalysed by triosephosphate isomerase (TIM): BUE77_03300.
2) D-Glyceraldehyde 3-phosphate <=> 3-Phospho-D-glyceroyl phosphate. D-Glyceraldehyde 3-phosphate + Orthophosphate + NAD+ <=> 3-Phospho-D-glyceroyl phosphate + NADH + H+ (R01061, EC 1.2.1.12). Catalysed by glyceraldehyde 3-phosphate dehydrogenase (phosphorylating): BUE77_03290.
3) 3-Phospho-D-glyceroyl phosphate <=> 3-Phospho-D-glycerate. ATP + 3-Phospho-D-glycerate <=> ADP + 3-Phospho-D-glyceroyl phosphate (R01512, EC 2.7.2.3). Catalysed by phosphoglycerate kinase: BUE77_03295.
4) 3-Phospho-D-glycerate <=> 2-Phospho-D-glycerate. 2-Phospho-D-glycerate <=> 3-Phospho-D-glycerate (R01518, EC 5.4.2.11). Catalysed by 2,3-bisphosphoglycerate-dependent phosphoglycerate mutase: gpmA (BUE77_01370), BUE77_02090.
5) 2-Phospho-D-glycerate <=> Phosphoenolpyruvate. 2-Phospho-D-glycerate <=> Phosphoenolpyruvate + H2O (R00658, EC 4.2.1.11). Catalysed by enolase 1/2/3: BUE77_03305.
6) Phosphoenolpyruvate <=> Pyruvate. ATP + Pyruvate <=> ADP + Phosphoenolpyruvate (R00200, EC 2.7.1.40). Catalysed by pyruvate kinase: BUE77_05515.

Guanine ribonucleotide biosynthesis, IMP => GDP,GTP (module M00050, complete in this genome)
1) IMP <=> Xanthosine 5'-phosphate. IMP + NAD+ + H2O <=> Xanthosine 5'-phosphate + NADH + H+ (R01130, EC 1.1.1.205). Catalysed by IMP dehydrogenase: BUE77_02690.
2) Xanthosine 5'-phosphate <=> GMP. ATP + Xanthosine 5'-phosphate + Ammonia <=> AMP + Diphosphate + GMP (R01230, EC 6.3.5.2). Catalysed by GMP synthase (glutamine-hydrolysing): BUE77_01600. Alternatively: ATP + Xanthosine 5'-phosphate + L-Glutamine + H2O <=> AMP + Diphosphate + GMP + L-Glutamate (R01231, EC 6.3.5.2). Catalysed by GMP synthase (glutamine-hydrolysing): BUE77_01600.
3) GMP <=> GDP. ATP + GMP <=> ADP + GDP (R00332, EC 2.7.4.8). Catalysed by guanylate kinase: BUE77_03640, BUE77_07630.
4) GDP <=> GTP. ATP + GDP <=> ADP + GTP (R00330, EC 2.7.4.6). Catalysed by nucleoside-diphosphate kinase: BUE77_07605.

Pyrimidine ribonucleotide biosynthesis, UMP => UDP/UTP,CDP/CTP (module M00052, complete in this genome)
1) UMP <=> UDP. ATP + UMP <=> ADP + UDP (R00158, EC 2.7.4.22). Catalysed by uridylate kinase: BUE77_03870.
2) UDP <=> UTP. ATP + UDP <=> ADP + UTP (R00156, EC 2.7.4.6). Catalysed by nucleoside-diphosphate kinase: BUE77_07605.
3) UTP <=> CTP. ATP + UTP + Ammonia <=> ADP + Orthophosphate + CTP (R00571, EC 6.3.4.2). Catalysed by CTP synthase: BUE77_01540. Alternatively: ATP + UTP + L-Glutamine + H2O <=> ADP + Orthophosphate + CTP + L-Glutamate (R00573, EC 6.3.4.2). Catalysed by CTP synthase: BUE77_01540.
4) CTP <=> CDP. ATP + CDP <=> ADP + CTP (R00570, EC 2.7.4.6). Catalysed by nucleoside-diphosphate kinase: BUE77_07605.

Pentose phosphate pathway, oxidative phase, glucose-6P => ribulose-5P (module M00006, complete in this genome)
1) beta-D-Glucose 6-phosphate <=> D-Glucono-1,5-lactone 6-phosphate. beta-D-Glucose 6-phosphate + NADP+ <=> D-Glucono-1,5-lactone 6-phosphate + NADPH + H+ (R02736, EC 1.1.1.363, 1.1.1.49). Catalysed by glucose-6-phosphate 1-dehydrogenase: BUE77_07035. Alternatively: beta-D-Glucose 6-phosphate + NAD+ <=> D-Glucono-1,5-lactone 6-phosphate + NADH + H+ (R10907, EC 1.1.1.363). Catalysed by glucose-6-phosphate 1-dehydrogenase: BUE77_07035.
2) D-Glucono-1,5-lactone 6-phosphate <=> 6-Phospho-D-gluconate. D-Glucono-1,5-lactone 6-phosphate + H2O <=> 6-Phospho-D-gluconate (R02035, EC 3.1.1.31). Catalysed by 6-phosphogluconolactonase: BUE77_03100.
3) 6-Phospho-D-gluconate <=> D-Ribulose 5-phosphate. 6-Phospho-D-gluconate + NADP+ <=> D-Ribulose 5-phosphate + CO2 + NADPH + H+ (R01528, EC 1.1.1.44). Catalysed by 6-phosphogluconate dehydrogenase: BUE77_00850. Alternatively: 6-Phospho-D-gluconate + NAD+ <=> D-Ribulose 5-phosphate + CO2 + NADH + H+ (R10221, EC 1.1.1.343). Catalysed by 6-phosphogluconate dehydrogenase: BUE77_00850.

Coenzyme A biosynthesis, pantothenate => CoA (module M00120, complete in this genome)
1) Pantothenate <=> D-4'-Phosphopantothenate. ATP + Pantothenate <=> ADP + D-4'-Phosphopantothenate (R03018, EC 2.7.1.33). Catalysed by type I pantothenate kinase: BUE77_07560.
2) D-4'-Phosphopantothenate <=> (R)-4'-Phosphopantothenoyl-L-cysteine. CTP + D-4'-Phosphopantothenate + L-Cysteine <=> CMP + Diphosphate + (R)-4'-Phosphopantothenoyl-L-cysteine (R04231, EC 6.3.2.5). Catalysed by phosphopantothenoylcysteine decarboxylase / phosphopantothenate---cysteine ligase: BUE77_04525.
3) (R)-4'-Phosphopantothenoyl-L-cysteine <=> Pantetheine 4'-phosphate. (R)-4'-Phosphopantothenoyl-L-cysteine <=> Pantetheine 4'-phosphate + CO2 (R03269, EC 4.1.1.36). Catalysed by phosphopantothenoylcysteine decarboxylase / phosphopantothenate---cysteine ligase: BUE77_04525.
4) Pantetheine 4'-phosphate <=> Dephospho-CoA. ATP + Pantetheine 4'-phosphate <=> Diphosphate + Dephospho-CoA (R03035, EC 2.7.7.3). Catalysed by pantetheine-phosphate adenylyltransferase: BUE77_05715.
5) Dephospho-CoA <=> CoA. ATP + Dephospho-CoA <=> ADP + CoA (R00130, EC 2.7.1.24). Catalysed by dephospho-CoA kinase: BUE77_06455.

Adenine ribonucleotide biosynthesis, IMP => ADP,ATP (module M00049, complete in this genome)
1) IMP <=> N6-(1,2-Dicarboxyethyl)-AMP. GTP + IMP + L-Aspartate <=> GDP + Orthophosphate + N6-(1,2-Dicarboxyethyl)-AMP (R01135, EC 6.3.4.4). Catalysed by adenylosuccinate synthase: BUE77_01090.
2) N6-(1,2-Dicarboxyethyl)-AMP <=> AMP. N6-(1,2-Dicarboxyethyl)-AMP <=> Fumarate + AMP (R01083, EC 4.3.2.2). Catalysed by adenylosuccinate lyase: BUE77_01095.
3) AMP <=> ADP. ATP + AMP <=> 2 ADP (R00127, EC 2.7.4.3). Catalysed by adenylate kinase: BUE77_01975.
4) ADP <=> ATP. ATP + NDP <=> ADP + Nucleoside triphosphate (R00331, EC 2.7.4.6). Catalysed by nucleoside-diphosphate kinase: BUE77_07605.

C1-unit interconversion, prokaryotes (module M00140, complete in this genome)
1) Tetrahydrofolate <=> 5,10-Methylenetetrahydrofolate. 5,10-Methylenetetrahydrofolate + Glycine + H2O <=> Tetrahydrofolate + L-Serine (R00945, EC 2.1.2.1). Catalysed by glycine hydroxymethyltransferase: glyA (BUE77_02465).
2) 5,10-Methylenetetrahydrofolate <=> 5,10-Methenyltetrahydrofolate. 5,10-Methylenetetrahydrofolate + NADP+ <=> 5,10-Methenyltetrahydrofolate + NADPH (R01220, EC 1.5.1.5). Catalysed by methylenetetrahydrofolate dehydrogenase (NADP+) / methenyltetrahydrofolate cyclohydrolase: BUE77_03605.
3) 5,10-Methenyltetrahydrofolate <=> 10-Formyltetrahydrofolate. 5,10-Methenyltetrahydrofolate + H2O <=> 10-Formyltetrahydrofolate + H+ (R01655, EC 3.5.4.9). Catalysed by methylenetetrahydrofolate dehydrogenase (NADP+) / methenyltetrahydrofolate cyclohydrolase: BUE77_03605.
4) 10-Formyltetrahydrofolate <=> Tetrahydrofolate. Tetrahydrofolate + Formate + ATP <=> ADP + Orthophosphate + 10-Formyltetrahydrofolate (R00943, EC 6.3.4.3). Catalysed by formate--tetrahydrofolate ligase: BUE77_05025.

Galactose degradation, Leloir pathway, galactose => alpha-D-glucose-1P (module M00632, complete in this genome)
1) D-Galactose <=> alpha-D-Galactose (R10619, EC 5.1.3.3). Catalysed by aldose 1-epimerase: BUE77_03015.
2) alpha-D-Galactose <=> alpha-D-Galactose 1-phosphate. ATP + alpha-D-Galactose <=> ADP + alpha-D-Galactose 1-phosphate (R01092, EC 2.7.1.6). Catalysed by galactokinase: BUE77_03000.
3) alpha-D-Galactose 1-phosphate + UDP-glucose <=> UDP-alpha-D-galactose + D-Glucose 1-phosphate. UDP-glucose + alpha-D-Galactose 1-phosphate <=> D-Glucose 1-phosphate + UDP-alpha-D-galactose (R00955, EC 2.7.7.12). Catalysed by UDPglucose--hexose-1-phosphate uridylyltransferase: BUE77_03010.
4) UDP-alpha-D-galactose <=> UDP-glucose. UDP-glucose <=> UDP-alpha-D-galactose (R00291, EC 5.1.3.2). Catalysed by UDP-glucose 4-epimerase: BUE77_01030, BUE77_03005.

C10-C20 isoprenoid biosynthesis, bacteria (module M00364, complete in this genome)
1) Dimethylallyl diphosphate + Isopentenyl diphosphate <=> Geranyl diphosphate. Dimethylallyl diphosphate + Isopentenyl diphosphate <=> Diphosphate + Geranyl diphosphate (R01658, EC 2.5.1.1). Catalysed by geranylgeranyl diphosphate synthase, type II: BUE77_03620.
2) Geranyl diphosphate + Isopentenyl diphosphate <=> trans,trans-Farnesyl diphosphate. Geranyl diphosphate + Isopentenyl diphosphate <=> Diphosphate + trans,trans-Farnesyl diphosphate (R02003, EC 2.5.1.10). Catalysed by geranylgeranyl diphosphate synthase, type II: BUE77_03620.
3) trans,trans-Farnesyl diphosphate + Isopentenyl diphosphate <=> Geranylgeranyl diphosphate. trans,trans-Farnesyl diphosphate + Isopentenyl diphosphate <=> Diphosphate + Geranylgeranyl diphosphate (R02061, EC 2.5.1.29). Catalysed by geranylgeranyl diphosphate synthase, type II: BUE77_03620.

Phosphate acetyltransferase-acetate kinase pathway, acetyl-CoA => acetate (module M00579, complete in this genome)
1) Acetyl-CoA <=> Acetyl phosphate. Acetyl-CoA + Orthophosphate <=> CoA + Acetyl phosphate (R00230, EC 2.3.1.8). Catalysed by phosphate acetyltransferase: BUE77_03335.
2) Acetyl phosphate <=> Acetate. ATP + Acetate <=> ADP + Acetyl phosphate (R00315, EC 2.7.2.1). Catalysed by acetate kinase: BUE77_03510.

Pentose phosphate pathway (Pentose phosphate cycle) (module M00004, partly present)
1) beta-D-Glucose 6-phosphate <=> D-Glucono-1,5-lactone 6-phosphate. Reaction R02736 (BUE77_07035), as in step 1 of module M00006. Alternatively: Reaction R10907 (BUE77_07035), as in step 1 of module M00006.
2) D-Glucono-1,5-lactone 6-phosphate <=> 6-Phospho-D-gluconate. Reaction R02035 (BUE77_03100), as in step 2 of module M00006.
3) 6-Phospho-D-gluconate <=> D-Ribulose 5-phosphate. Reaction R01528 (BUE77_00850), as in step 3 of module M00006. Alternatively: Reaction R10221 (BUE77_00850), as in step 3 of module M00006.
4) D-Ribulose 5-phosphate <=> D-Xylulose 5-phosphate (R01529, EC 5.1.3.1). Catalysed by ribulose-phosphate 3-epimerase: BUE77_03680.
5) From the product of step 3: D-Ribulose 5-phosphate <=> D-Ribose 5-phosphate. D-Ribose 5-phosphate <=> D-Ribulose 5-phosphate (R01056, EC 5.3.1.6). Catalysed by ribose 5-phosphate isomerase A: BUE77_02830.
6) D-Ribose 5-phosphate + D-Xylulose 5-phosphate <=> Sedoheptulose 7-phosphate + D-Glyceraldehyde 3-phosphate. Sedoheptulose 7-phosphate + D-Glyceraldehyde 3-phosphate <=> D-Ribose 5-phosphate + D-Xylulose 5-phosphate (R01641, EC 2.2.1.1). Catalysed by transketolase: BUE77_04015, BUE77_04020.
7) Sedoheptulose 7-phosphate + D-Glyceraldehyde 3-phosphate <=> D-Erythrose 4-phosphate + D-Fructose 6-phosphate. Reaction R08575. No gene is listed for this step.
8) D-Erythrose 4-phosphate + D-Xylulose 5-phosphate <=> D-Fructose 6-phosphate + D-Glyceraldehyde 3-phosphate. D-Fructose 6-phosphate + D-Glyceraldehyde 3-phosphate <=> D-Erythrose 4-phosphate + D-Xylulose 5-phosphate (R01067, EC 2.2.1.1). Catalysed by transketolase: BUE77_04015, BUE77_04020.
9) D-Fructose 6-phosphate <=> alpha-D-Glucose 6-phosphate. alpha-D-Glucose 6-phosphate <=> D-Fructose 6-phosphate (R13199, EC 5.3.1.9). Catalysed by glucose-6-phosphate isomerase: pgi (BUE77_06130).
10) alpha-D-Glucose 6-phosphate <=> beta-D-Glucose 6-phosphate (R02739, EC 5.3.1.9). Catalysed by glucose-6-phosphate isomerase: pgi.

Glycolysis (Embden-Meyerhof pathway), glucose => pyruvate (module M00001, partly present)
1) alpha-D-Glucose <=> alpha-D-Glucose 6-phosphate. Reaction R01786 or R02189 or R09085. No gene is listed for this step.
2) alpha-D-Glucose 6-phosphate <=> D-Fructose 6-phosphate. Reaction R13199 (pgi), as in step 9 of module M00004.
3) D-Fructose 6-phosphate <=> D-Fructose 1,6-bisphosphate. ATP + D-Fructose 6-phosphate <=> ADP + D-Fructose 1,6-bisphosphate (R00756, EC 2.7.1.11). Catalysed by 6-phosphofructokinase 1: BUE77_05520.
4) D-Fructose 1,6-bisphosphate <=> Glycerone phosphate + D-Glyceraldehyde 3-phosphate (R01068, EC 4.1.2.13). Catalysed by fructose-bisphosphate aldolase, class II: BUE77_06735.
5) Glycerone phosphate <=> D-Glyceraldehyde 3-phosphate. Reaction R01015 (BUE77_03300), as in step 1 of module M00002.
6) D-Glyceraldehyde 3-phosphate <=> 3-Phospho-D-glyceroyl phosphate. Reaction R01061 (BUE77_03290), as in step 2 of module M00002.
7) 3-Phospho-D-glyceroyl phosphate <=> 3-Phospho-D-glycerate. Reaction R01512 (BUE77_03295), as in step 3 of module M00002.
8) 3-Phospho-D-glycerate <=> 2-Phospho-D-glycerate. Reaction R01518 (gpmA, BUE77_02090), as in step 4 of module M00002.
9) 2-Phospho-D-glycerate <=> Phosphoenolpyruvate. Reaction R00658 (BUE77_03305), as in step 5 of module M00002.
10) Phosphoenolpyruvate <=> Pyruvate. Reaction R00200 (BUE77_05515), as in step 6 of module M00002.

Riboflavin biosynthesis, plants and bacteria, GTP => riboflavin/FMN/FAD (module M00125, partly present)
1) GTP <=> 2,5-Diamino-6-(5-phospho-D-ribosylamino)pyrimidin-4(3H)-one. GTP + 4 H2O <=> Formate + 2,5-Diamino-6-(5-phospho-D-ribosylamino)pyrimidin-4(3H)-one + 2 Orthophosphate (R00425, EC 3.5.4.25). Catalysed by 3,4-dihydroxy 2-butanone 4-phosphate synthase / GTP cyclohydrolase II: BUE77_00605.
2) 2,5-Diamino-6-(5-phospho-D-ribosylamino)pyrimidin-4(3H)-one <=> 5-Amino-6-(5'-phosphoribosylamino)uracil. 2,5-Diamino-6-(5-phospho-D-ribosylamino)pyrimidin-4(3H)-one + H2O <=> 5-Amino-6-(5'-phosphoribosylamino)uracil + Ammonia (R03459, EC 3.5.4.26). Catalysed by diaminohydroxyphosphoribosylaminopyrimidine deaminase / 5-amino-6-(5-phosphoribosylamino)uracil reductase: BUE77_00595.
3) 5-Amino-6-(5'-phosphoribosylamino)uracil <=> 5-Amino-6-(5'-phospho-D-ribitylamino)uracil. 5-Amino-6-(5'-phospho-D-ribitylamino)uracil + NADP+ <=> 5-Amino-6-(5'-phosphoribosylamino)uracil + NADPH + H+ (R03458, EC 1.1.1.193). Catalysed by diaminohydroxyphosphoribosylaminopyrimidine deaminase / 5-amino-6-(5-phosphoribosylamino)uracil reductase: BUE77_00595.
4) 5-Amino-6-(5'-phospho-D-ribitylamino)uracil <=> 5-Amino-6-(1-D-ribitylamino)uracil. Reaction R07280. No gene is listed for this step.
5) New starting compound: D-Ribulose 5-phosphate <=> L-3,4-Dihydroxybutan-2-one 4-phosphate. D-Ribulose 5-phosphate <=> L-3,4-Dihydroxybutan-2-one 4-phosphate + Formate (R07281, EC 4.1.99.12). Catalysed by 3,4-dihydroxy 2-butanone 4-phosphate synthase / GTP cyclohydrolase II: BUE77_00605.
6) 5-Amino-6-(1-D-ribitylamino)uracil + L-3,4-Dihydroxybutan-2-one 4-phosphate <=> 6,7-Dimethyl-8-(D-ribityl)lumazine. 5-Amino-6-(1-D-ribitylamino)uracil + L-3,4-Dihydroxybutan-2-one 4-phosphate <=> 6,7-Dimethyl-8-(D-ribityl)lumazine + 2 H2O + Orthophosphate (R04457, EC 2.5.1.78). Catalysed by 6,7-dimethyl-8-ribityllumazine synthase: BUE77_00610.
7) 6,7-Dimethyl-8-(D-ribityl)lumazine <=> Riboflavin. 2 6,7-Dimethyl-8-(D-ribityl)lumazine <=> Riboflavin + 5-Amino-6-(1-D-ribitylamino)uracil (R00066, EC 2.5.1.9). Catalysed by riboflavin synthase: BUE77_00600.
8) Riboflavin <=> FMN. ATP + Riboflavin <=> ADP + FMN (R00549, EC 2.7.1.26). Catalysed by riboflavin kinase / FMN adenylyltransferase: BUE77_03940.
9) FMN <=> FAD. ATP + FMN <=> Diphosphate + FAD (R00161, EC 2.7.7.2). Catalysed by riboflavin kinase / FMN adenylyltransferase: BUE77_03940.

C5 isoprenoid biosynthesis, mevalonate pathway (module M00095, partly present)
1) Acetyl-CoA <=> Acetoacetyl-CoA. 2 Acetyl-CoA <=> CoA + Acetoacetyl-CoA (R00238, EC 2.3.1.9). Catalysed by acetyl-CoA C-acetyltransferase: BUE77_02950.
2) Acetoacetyl-CoA + Acetyl-CoA <=> (S)-3-Hydroxy-3-methylglutaryl-CoA. (S)-3-Hydroxy-3-methylglutaryl-CoA + CoA <=> Acetyl-CoA + H2O + Acetoacetyl-CoA (R01978, EC 2.3.3.10). Catalysed by hydroxymethylglutaryl-CoA synthase: BUE77_02960.
3) (S)-3-Hydroxy-3-methylglutaryl-CoA <=> (R)-Mevalonate. Reaction R02082. No gene is listed for this step.
4) (R)-Mevalonate <=> (R)-5-Phosphomevalonate. ATP + (R)-Mevalonate <=> ADP + (R)-5-Phosphomevalonate (R02245, EC 2.7.1.36). Catalysed by mevalonate kinase: BUE77_04445.
5) (R)-5-Phosphomevalonate <=> (R)-5-Diphosphomevalonate. ATP + (R)-5-Phosphomevalonate <=> ADP + (R)-5-Diphosphomevalonate (R03245, EC 2.7.4.2). Catalysed by phosphomevalonate kinase: BUE77_04435.
6) (R)-5-Diphosphomevalonate <=> Isopentenyl diphosphate. ATP + (R)-5-Diphosphomevalonate <=> ADP + Orthophosphate + Isopentenyl diphosphate + CO2 (R01121, EC 4.1.1.33). Catalysed by diphosphomevalonate decarboxylase: BUE77_04440.
7) Isopentenyl diphosphate <=> Dimethylallyl diphosphate (R01123, EC 5.3.3.2). Catalysed by isopentenyl-diphosphate Delta-isomerase: BUE77_04430.

Pyrimidine deoxyribonucleotide biosynthesis, UDP => dTTP (module M00938, partly present)
1) UDP <=> dUDP. Reaction R02018. No gene is listed for this step.
2) dUDP <=> dUTP. ATP + dUDP <=> ADP + dUTP (R02331, EC 2.7.4.6). Catalysed by nucleoside-diphosphate kinase: BUE77_07605.
3) dUTP <=> dUMP. dUTP + H2O <=> dUMP + Diphosphate (R02100, EC 3.6.1.23). Catalysed by dUTP diphosphatase: BUE77_02110.
4) dUMP <=> dTMP. dUMP + 5,10-Methylenetetrahydrofolate <=> Dihydrofolate + dTMP (R02101, EC 2.1.1.45). Catalysed by thymidylate synthase: BUE77_04115.
5) dTMP <=> dTDP. ATP + dTMP <=> ADP + dTDP (R02094, EC 2.7.4.9). Catalysed by dTMP kinase: BUE77_02250.
6) dTDP <=> dTTP. ATP + dTDP <=> ADP + dTTP (R02093, EC 2.7.4.6). Catalysed by nucleoside-diphosphate kinase: BUE77_07605.

Deoxyribonucleotide biosynthesis, ADP/GDP/CDP/UDP => dATP/dGTP/dCTP/dUTP (module M00053, partly present)
1) ADP <=> dADP. Reaction R02017. No gene is listed for this step.
2) dADP <=> dATP. ATP + dADP <=> ADP + dATP (R01137, EC 2.7.4.6). Catalysed by nucleoside-diphosphate kinase: BUE77_07605.
3) New starting compound: GDP <=> dGDP. Reaction R02019. No gene is listed for this step.
4) dGDP <=> dGTP. ATP + dGDP <=> ADP + dGTP (R01857, EC 2.7.4.6). Catalysed by nucleoside-diphosphate kinase: BUE77_07605.
5) New starting compound: CDP <=> dCDP. Reaction R02024. No gene is listed for this step.
6) dCDP <=> dCTP. ATP + dCDP <=> ADP + dCTP (R02326, EC 2.7.4.6). Catalysed by nucleoside-diphosphate kinase: BUE77_07605.
7) New starting compound: UDP <=> dUDP. Reaction R02018. No gene is listed for this step.
8) dUDP <=> dUTP. Reaction R02331 (BUE77_07605), as in step 2 of module M00938.

Ornithine-ammonia cycle (module M00978, partly present)
1) Ammonia <=> L-Glutamine. ATP + L-Glutamate + Ammonia <=> ADP + Orthophosphate + L-Glutamine (R00253, EC 6.3.1.2). Catalysed by glutamine synthetase: BUE77_06250.
2) L-Glutamine <=> Carbamoyl phosphate. 2 ATP + L-Glutamine + HCO3- + H2O <=> 2 ADP + Orthophosphate + L-Glutamate + Carbamoyl phosphate (R00575, EC 6.3.5.5). Catalysed by carbamoyl-phosphate synthase large subunit: BUE77_05005; carbamoyl-phosphate synthase small subunit: BUE77_05010.
3) Carbamoyl phosphate <=> L-Citrulline. Carbamoyl phosphate + L-Ornithine <=> Orthophosphate + L-Citrulline (R01398, EC 2.1.3.3). Catalysed by ornithine carbamoyltransferase: BUE77_05255, BUE77_06900.
4) L-Citrulline <=> N-(L-Arginino)succinate. Reaction R01954. No gene is listed for this step.
5) N-(L-Arginino)succinate <=> L-Arginine. Reaction R01086. No gene is listed for this step.
6) L-Arginine <=> CO2 + Ammonia. Reaction R13308. No gene is listed for this step.

UDP-Glc biosynthesis, Glc => UDP-Glc (module M00549, partly present)
1) alpha-D-Glucose <=> alpha-D-Glucose 6-phosphate. Reaction R01786 or R02189. No gene is listed for this step.
2) alpha-D-Glucose 6-phosphate <=> D-Glucose 1-phosphate. D-Glucose 1-phosphate <=> alpha-D-Glucose 6-phosphate (R00959, EC 5.4.2.2). Catalysed by phosphoglucomutase: BUE77_03225.
3) D-Glucose 1-phosphate <=> UDP-glucose. UTP + D-Glucose 1-phosphate <=> Diphosphate + UDP-glucose (R00289, EC 2.7.7.9). Catalysed by UTP--glucose-1-phosphate uridylyltransferase: BUE77_02935.

Further reactions
- Acetoacetyl-[acp] <=> (3R)-3-Hydroxybutanoyl-[acyl-carrier protein]. (3R)-3-Hydroxybutanoyl-[acyl-carrier protein] + NADP+ <=> Acetoacetyl-[acp] + NADPH + H+ (R04533, EC 1.1.1.100). Catalysed by 3-oxoacyl-[acyl-carrier protein] reductase: BUE77_03140.
- 3-Oxohexanoyl-[acp] <=> (3R)-3-Hydroxyhexanoyl-[acyl-carrier protein]. (3R)-3-Hydroxyhexanoyl-[acyl-carrier protein] + NADP+ <=> 3-Oxohexanoyl-[acp] + NADPH + H+ (R04953, EC 1.1.1.100). Catalysed by 3-oxoacyl-[acyl-carrier protein] reductase: BUE77_03140.
- 3-Oxooctanoyl-[acp] <=> (3R)-3-Hydroxyoctanoyl-[acyl-carrier protein]. (3R)-3-Hydroxyoctanoyl-[acyl-carrier protein] + NADP+ <=> 3-Oxooctanoyl-[acp] + NADPH + H+ (R04536, EC 1.1.1.100). Catalysed by 3-oxoacyl-[acyl-carrier protein] reductase: BUE77_03140.
- 3-Oxodecanoyl-[acp] <=> (3R)-3-Hydroxydecanoyl-[acyl-carrier protein]. (3R)-3-Hydroxydecanoyl-[acyl-carrier protein] + NADP+ <=> 3-Oxodecanoyl-[acp] + NADPH (R04534, EC 1.1.1.100). Catalysed by 3-oxoacyl-[acyl-carrier protein] reductase: BUE77_03140.
- 3-Oxododecanoyl-[acp] <=> (3R)-3-Hydroxydodecanoyl-[acyl-carrier protein]. (3R)-3-Hydroxydodecanoyl-[acyl-carrier protein] + NADP+ <=> 3-Oxododecanoyl-[acp] + NADPH + H+ (R04964, EC 1.1.1.100). Catalysed by 3-oxoacyl-[acyl-carrier protein] reductase: BUE77_03140.
- 3-Oxotetradecanoyl-[acp] <=> (3R)-3-Hydroxytetradecanoyl-[acyl-carrier protein]. (3R)-3-Hydroxytetradecanoyl-[acyl-carrier protein] + NADP+ <=> 3-Oxotetradecanoyl-[acp] + NADPH + H+ (R04566, EC 1.1.1.100). Catalysed by 3-oxoacyl-[acyl-carrier protein] reductase: BUE77_03140.
- 3-Oxohexadecanoyl-[acp] <=> (3R)-3-Hydroxypalmitoyl-[acyl-carrier protein]. (3R)-3-Hydroxypalmitoyl-[acyl-carrier protein] + NADP+ <=> 3-Oxohexadecanoyl-[acp] + NADPH + H+ (R04543, EC 1.1.1.100). Catalysed by 3-oxoacyl-[acyl-carrier protein] reductase: BUE77_03140.
- (S)-3-Hydroxyhexadecanoyl-CoA <=> 3-Oxopalmitoyl-CoA. (S)-3-Hydroxyhexadecanoyl-CoA + NAD+ <=> 3-Oxopalmitoyl-CoA + NADH + H+ (R04737, EC 1.1.1.35). Catalysed by 3-hydroxyacyl-CoA dehydrogenase: BUE77_06845.
- (S)-3-Hydroxytetradecanoyl-CoA <=> 3-Oxotetradecanoyl-CoA. (S)-3-Hydroxytetradecanoyl-CoA + NAD+ <=> 3-Oxotetradecanoyl-CoA + NADH (R04739, EC 1.1.1.35). Catalysed by 3-hydroxyacyl-CoA dehydrogenase: BUE77_06845.
- (S)-3-Hydroxydodecanoyl-CoA <=> 3-Oxododecanoyl-CoA. (S)-3-Hydroxydodecanoyl-CoA + NAD+ <=> 3-Oxododecanoyl-CoA + NADH + H+ (R04741, EC 1.1.1.35). Catalysed by 3-hydroxyacyl-CoA dehydrogenase: BUE77_06845.
- (S)-Hydroxydecanoyl-CoA <=> 3-Oxodecanoyl-CoA. (S)-Hydroxydecanoyl-CoA + NAD+ <=> 3-Oxodecanoyl-CoA + NADH + H+ (R04743, EC 1.1.1.35). Catalysed by 3-hydroxyacyl-CoA dehydrogenase: BUE77_06845.
- (S)-3-Hydroxyoctanoyl-CoA <=> 3-Oxooctanoyl-CoA. (S)-3-Hydroxyoctanoyl-CoA + NAD+ <=> 3-Oxooctanoyl-CoA + NADH + H+ (R04745, EC 1.1.1.35). Catalysed by 3-hydroxyacyl-CoA dehydrogenase: BUE77_06845.
- (S)-Hydroxyhexanoyl-CoA <=> 3-Oxohexanoyl-CoA. (S)-Hydroxyhexanoyl-CoA + NAD+ <=> 3-Oxohexanoyl-CoA + NADH + H+ (R04748, EC 1.1.1.35). Catalysed by 3-hydroxyacyl-CoA dehydrogenase: BUE77_06845.
- 3-Oxohexanoyl-CoA <=> Butanoyl-CoA + Acetyl-CoA. Acetyl-CoA + Butanoyl-CoA <=> CoA + 3-Oxohexanoyl-CoA (R01177, EC 2.3.1.9). Catalysed by acetyl-CoA C-acetyltransferase: BUE77_02950.
- (S)-3-Hydroxybutanoyl-CoA <=> Acetoacetyl-CoA. (S)-3-Hydroxybutanoyl-CoA + NAD+ <=> Acetoacetyl-CoA + NADH + H+ (R01975, EC 1.1.1.35). Catalysed by 3-hydroxyacyl-CoA dehydrogenase: BUE77_06845.
- Fumarate <=> (S)-Malate. (S)-Malate <=> Fumarate + H2O (R01082, EC 4.2.1.2). Catalysed by fumarate hydratase, class II: BUE77_04165.
- 2-Hydroxymuconate <=> gamma-Oxalocrotonate (R03966, EC 5.3.2.6). Catalysed by 4-oxalocrotonate tautomerase: BUE77_06970.
- 2-Hydroxy-5-methyl-cis,cis-muconate <=> 2-Oxo-5-methyl-cis-muconate (R05389, EC 5.3.2.6). Catalysed by 4-oxalocrotonate tautomerase: BUE77_06970.
- Pyruvate <=> Phosphoenolpyruvate. ATP + Pyruvate + H2O <=> AMP + Phosphoenolpyruvate + Orthophosphate (R00199, EC 2.7.9.2). Catalysed by pyruvate, water dikinase: BUE77_06775.
- D-Erythrose 4-phosphate + Glycerone phosphate <=> Sedoheptulose 1,7-bisphosphate. Sedoheptulose 1,7-bisphosphate <=> Glycerone phosphate + D-Erythrose 4-phosphate (R01829, EC 4.1.2.13). Catalysed by fructose-bisphosphate aldolase, class II: BUE77_06735.
- Dihydropteroate <=> Dihydrofolate. ATP + Dihydropteroate + L-Glutamate <=> ADP + Orthophosphate + Dihydrofolate (R02237, EC 6.3.2.12, 6.3.2.17). Catalysed by dihydrofolate synthase / folylpolyglutamate synthase: BUE77_05935.
- Dihydrofolate <=> Tetrahydrofolate. Tetrahydrofolate + NAD+ <=> Dihydrofolate + NADH + H+ (R00936, EC 1.5.1.3). Catalysed by dihydrofolate reductase: BUE77_04120.
- Dihydrofolate <=> Tetrahydrofolate. Tetrahydrofolate + NADP+ <=> Dihydrofolate + NADPH + H+ (R00939, EC 1.5.1.3). Catalysed by dihydrofolate reductase: BUE77_04120.
- L-Methionine <=> S-Adenosyl-L-methionine. Orthophosphate + Diphosphate + S-Adenosyl-L-methionine <=> ATP + L-Methionine + H2O (R00177, EC 2.5.1.6). Catalysed by S-adenosylmethionine synthetase: BUE77_02530.
- 5'-Methylthioadenosine <=> 5-Methylthio-D-ribose. 5'-Methylthioadenosine + H2O <=> Adenine + 5-Methylthio-D-ribose (R01401, EC 3.2.2.9). Catalysed by adenosylhomocysteine nucleosidase: BUE77_05805.
- 1-(5'-Phosphoribosyl)-5-amino-4-(N-succinocarboxamide)-imidazole <=> 1-(5'-Phosphoribosyl)-5-amino-4-imidazolecarboxamide. 1-(5'-Phosphoribosyl)-5-amino-4-(N-succinocarboxamide)-imidazole <=> Fumarate + 1-(5'-Phosphoribosyl)-5-amino-4-imidazolecarboxamide (R04559, EC 4.3.2.2). Catalysed by adenylosuccinate lyase: BUE77_01095.
- 5-Oxopentanoate <=> Glutarate. 5-Oxopentanoate + NAD+ + H2O <=> Glutarate + NADH + H+ (R02401, EC 1.2.1.20). Catalysed by succinate-semialdehyde dehydrogenase / glutarate-semialdehyde dehydrogenase: BUE77_07450.
- D-Glycerate <=> 2-Phospho-D-glycerate. D-Glycerate + ATP <=> 2-Phospho-D-glycerate + ADP (R08572, EC 2.7.1.165). Catalysed by glycerate 2-kinase: BUE77_05140.
- L-Glutamate <=> L-Glutamyl-tRNA(Glu). tRNA(Glu) + L-Glutamate + ATP <=> L-Glutamyl-tRNA(Glu) + Diphosphate + AMP (R05578, EC 6.1.1.24). Catalysed by nondiscriminating glutamyl-tRNA synthetase: BUE77_02120.
- Glycolate + Oxygen <=> Glyoxylate + Hydrogen peroxide (R00475, EC 1.1.3.15). Catalysed by glycolate dehydrogenase FAD-linked subunit: BUE77_02445.
- 3-Ketoglutaryl-[acp] methyl ester <=> 3-Hydroxyglutaryl-[acp] methyl ester. 3-Ketoglutaryl-[acp] methyl ester + NADPH + H+ <=> 3-Hydroxyglutaryl-[acp] methyl ester + NADP+ (R10116, EC 1.1.1.100). Catalysed by 3-oxoacyl-[acyl-carrier protein] reductase: BUE77_03140.
- 3-Ketopimeloyl-[acp] methyl ester <=> 3-Hydroxypimeloyl-[acp] methyl ester. 3-Ketopimeloyl-[acp] methyl ester + NADPH + H+ <=> 3-Hydroxypimeloyl-[acp] methyl ester + NADP+ (R10120, EC 1.1.1.100). Catalysed by 3-oxoacyl-[acyl-carrier protein] reductase: BUE77_03140.
- Adenylyl-[sulfur-carrier protein] <=> Thiocarboxy-[sulfur-carrier protein]. [Enzyme]-S-sulfanylcysteine + Adenylyl-[sulfur-carrier protein] + Reduced acceptor <=> AMP + Thiocarboxy-[sulfur-carrier protein] + [Enzyme]-cysteine + Acceptor (R07461, EC 2.8.1.4). Catalysed by tRNA uracil 4-sulfurtransferase: BUE77_05950.
- 4-Amino-2-methyl-5-(phosphooxymethyl)pyrimidine <=> 4-Amino-5-hydroxymethyl-2-methylpyrimidine diphosphate. ATP + 4-Amino-2-methyl-5-(phosphooxymethyl)pyrimidine <=> ADP + 4-Amino-5-hydroxymethyl-2-methylpyrimidine diphosphate (R04509, EC 2.7.4.7). Catalysed by hydroxymethylpyrimidine/phosphomethylpyrimidine kinase: BUE77_01105.
- 1,4-Dihydroxy-2-naphthoate + all-trans-Polyprenyl diphosphate <=> Demethylmenaquinol. all-trans-Polyprenyl diphosphate + 1,4-Dihydroxy-2-naphthoate <=> Demethylmenaquinol + Diphosphate + CO2 (R10757, EC 2.5.1.74). Catalysed by 1,4-dihydroxy-2-naphthoate polyprenyltransferase: BUE77_02565.
- L-Cystathionine <=> L-Homocysteine. L-Cystathionine + H2O <=> L-Homocysteine + Ammonia + Pyruvate (R01286, EC 4.4.1.13). Catalysed by cysteine-S-conjugate beta-lyase: BUE77_00655.
- (3S)-3-Hydroxyadipyl-CoA <=> 3-Oxoadipyl-CoA. (3S)-3-Hydroxyadipyl-CoA + NAD+ <=> 3-Oxoadipyl-CoA + NADH + H+ (R06941, EC 1.1.1.35). Catalysed by 3-hydroxyacyl-CoA dehydrogenase: BUE77_06845.
- Nicotinate D-ribonucleotide <=> Deamino-NAD+. ATP + Nicotinate D-ribonucleotide <=> Diphosphate + Deamino-NAD+ (R03005, EC 2.7.7.18). Catalysed by nicotinate-nucleotide adenylyltransferase: nadD (BUE77_06395).
- Deamino-NAD+ <=> NAD+. ATP + Deamino-NAD+ + Ammonia <=> AMP + Diphosphate + NAD+ (R00189, EC 6.3.1.5). Catalysed by NAD+ synthase: BUE77_07260.
- D-Fructose 6-phosphate <=> D-Mannose 6-phosphate. D-Mannose 6-phosphate <=> D-Fructose 6-phosphate (R00772, EC 5.3.1.8). Catalysed by mannose-6-phosphate isomerase: BUE77_06195.
- D-Glyceraldehyde 3-phosphate + Pyruvate <=> 1-Deoxy-D-xylulose 5-phosphate. Pyruvate + D-Glyceraldehyde 3-phosphate <=> 1-Deoxy-D-xylulose 5-phosphate + CO2 (R05636, EC 2.2.1.7). Catalysed by 1-deoxy-D-xylulose-5-phosphate synthase: BUE77_05165.
- Anthraniloyl-CoA <=> 2-Methylquinolin-4-ol. Anthraniloyl-CoA + 2 Malonyl-CoA <=> 2-Methylquinolin-4-ol + 3 CO2 + 3 CoA (R12049, EC 2.3.1.-). Catalysed by acyl carrier protein: BUE77_03715.
- 3-Dehydroquinate <=> 3-Dehydroshikimate. 3-Dehydroquinate <=> 3-Dehydroshikimate + H2O (R03084, EC 4.2.1.10). Catalysed by 3-dehydroquinate dehydratase I: BUE77_07875.
- Thiamin monophosphate <=> Thiamine. Thiamin monophosphate + H2O <=> Thiamine + Orthophosphate (R02135, EC 3.1.3.100). Catalysed by ribosome biogenesis GTPase / thiamine phosphate phosphatase: BUE77_03675.
- Thiamine <=> Thiamin diphosphate. ATP + Thiamine <=> AMP + Thiamin diphosphate (R00619, EC 2.7.6.2). Catalysed by thiamine pyrophosphokinase: BUE77_03685.
- S-Adenosyl-L-homocysteine <=> S-Ribosyl-L-homocysteine. S-Adenosyl-L-homocysteine + H2O <=> S-Ribosyl-L-homocysteine + Adenine (R00194, EC 3.2.2.9). Catalysed by adenosylhomocysteine nucleosidase: BUE77_05805.
- Reduced FMN <=> FMN. Reduced FMN + NAD+ <=> FMN + NADH + H+ (R05705, EC 1.5.1.36). Catalysed by flavin reductase (NADH) subunit 1: BUE77_07800; flavin reductase (NADH) subunit 2: BUE77_07795.
- L-Serine <=> Pyruvate. L-Serine <=> Pyruvate + Ammonia (R00220, EC 4.3.1.17). Catalysed by L-serine dehydratase: BUE77_00440, BUE77_00445.
- Decaprenol phosphate + UDP-N-acetyl-D-glucosamine <=> GlcNAc-pyrophosphoryldecaprenol. UDP-N-acetyl-D-glucosamine + Decaprenol phosphate <=> UMP + GlcNAc-pyrophosphoryldecaprenol (R12075, EC 2.7.8.35). Catalysed by UDP-GlcNAc:undecaprenyl-phosphate/decaprenyl-phosphate GlcNAc-1-phosphate transferase: BUE77_03165.
- 1-Acyl-sn-glycerol 3-phosphate <=> Phosphatidate. Phosphatidate + CoA <=> 1-Acyl-sn-glycerol 3-phosphate + Acyl-CoA (R02241, EC 2.3.1.51). Catalysed by 1-acyl-sn-glycerol-3-phosphate acyltransferase: BUE77_03850.
- 4-Amino-5-hydroxymethyl-2-methylpyrimidine <=> 4-Amino-2-methyl-5-(phosphooxymethyl)pyrimidine. ATP + 4-Amino-5-hydroxymethyl-2-methylpyrimidine <=> ADP + 4-Amino-2-methyl-5-(phosphooxymethyl)pyrimidine (R03471, EC 2.7.1.49). Catalysed by hydroxymethylpyrimidine/phosphomethylpyrimidine kinase: BUE77_01105.
- Succinate semialdehyde <=> Succinate. Succinate semialdehyde + NAD+ + H2O <=> Succinate + NADH + H+ (R00713, EC 1.2.1.16). Catalysed by succinate-semialdehyde dehydrogenase / glutarate-semialdehyde dehydrogenase: BUE77_07450.
- Succinate semialdehyde <=> Succinate. Succinate semialdehyde + NADP+ + H2O <=> Succinate + NADPH + H+ (R00714, EC 1.2.1.16, 1.2.1.79). Catalysed by succinate-semialdehyde dehydrogenase / glutarate-semialdehyde dehydrogenase: BUE77_07450.
- Phosphatidate <=> CDP-diacylglycerol. CTP + Phosphatidate <=> Diphosphate + CDP-diacylglycerol (R01799, EC 2.7.7.41). Catalysed by phosphatidate cytidylyltransferase: BUE77_03885.
- L-Ornithine <=> Putrescine. L-Ornithine <=> Putrescine + CO2 (R00670, EC 4.1.1.17). Catalysed by ornithine decarboxylase: BUE77_07185.
- D-Glucose 1-phosphate <=> D-Glucose 6-phosphate (R08639, EC 5.4.2.2). Catalysed by phosphoglucomutase: BUE77_03225.
- UDP-N-acetyl-alpha-D-glucosamine <=> UDP-N-acetyl-D-mannosamine (R00420, EC 5.1.3.14). Catalysed by UDP-N-acetylglucosamine 2-epimerase (non-hydrolysing): BUE77_02900.
- UDP-alpha-D-galactose <=> UDP-alpha-D-galactofuranose (R00505, EC 5.4.99.9). Catalysed by UDP-galactopyranose mutase: BUE77_05435.
- D-Ribose 5-phosphate <=> 5-Phospho-alpha-D-ribose 1-diphosphate. ATP + D-Ribose 5-phosphate <=> AMP + 5-Phospho-alpha-D-ribose 1-diphosphate (R01049, EC 2.7.6.1). Catalysed by ribose-phosphate pyrophosphokinase: BUE77_01515, BUE77_08025.
- 3-Oxostearoyl-[acp] <=> (3R)-3-Hydroxyoctadecanoyl-[acyl-carrier protein]. 3-Oxostearoyl-[acp] + NADPH + H+ <=> (3R)-3-Hydroxyoctadecanoyl-[acyl-carrier protein] + NADP+ (R07763, EC 1.1.1.100). Catalysed by 3-oxoacyl-[acyl-carrier protein] reductase: BUE77_03140.
- CoA <=> Acyl-carrier protein. CoA + Apo-[acyl-carrier protein] <=> Adenosine 3',5'-bisphosphate + Acyl-carrier protein (R01625, EC 2.7.8.7). Catalysed by holo-[acyl-carrier protein] synthase: BUE77_01685.
- Propanoyl-CoA <=> Propanoyl phosphate. Propanoyl-CoA + Orthophosphate <=> Propanoyl phosphate + CoA (R00921, EC 2.3.1.8). Catalysed by phosphate acetyltransferase: BUE77_03335.
- L-Glutamate <=> L-Glutamine. L-Glutamine + H2O <=> L-Glutamate + Ammonia (R00256, EC 6.3.5.5). Catalysed by carbamoyl-phosphate synthase large subunit: BUE77_05005; carbamoyl-phosphate synthase small subunit: BUE77_05010.
- L-Glutamate <=> D-Glutamate (R00260, EC 5.1.1.3). Catalysed by glutamate racemase: BUE77_06980.
- Glyoxylate <=> Glycolate. Glycolate + Acceptor <=> Glyoxylate + Reduced acceptor (R00476, EC 1.1.99.14). Catalysed by glycolate dehydrogenase FAD-linked subunit: BUE77_02445.
- Ammonia <=> Carbamoyl phosphate. ATP + Ammonia + HCO3- <=> ADP + Carbamoyl phosphate + H2O (R00150, EC 2.7.2.2). Catalysed by carbamate kinase: BUE77_06895.
- L-Aspartate <=> D-Aspartate (R00491, EC 5.1.1.13). Catalysed by aspartate racemase: BUE77_07710.
- Pyruvate <=> Acetyl phosphate. Pyruvate + Orthophosphate + Oxygen <=> Acetyl phosphate + Hydrogen peroxide + CO2 (R00207, EC 1.2.3.3). Catalysed by pyruvate oxidase: BUE77_00845.
- Acetyl phosphate <=> Acetate. Acetyl phosphate + H2O <=> Acetate + Orthophosphate (R00317, EC 3.6.1.7). Catalysed by acylphosphatase: BUE77_06330.
- Pyruvate <=> (S)-Lactate. (S)-Lactate + NAD+ <=> Pyruvate + NADH + H+ (R00703, EC 1.1.1.27). Catalysed by L-lactate dehydrogenase: BUE77_04200.
- Pyruvate <=> (R)-Lactate. (R)-Lactate + NAD+ <=> Pyruvate + NADH + H+ (R00704, EC 1.1.1.28). Catalysed by D-lactate dehydrogenase: BUE77_00615, BUE77_03260.
